AGORA2 Curtobacterium flaccumfaciens UCD AKU: Fatty acid oxidation
Organism: Curtobacterium flaccumfaciens UCD AKU
8 reactions and 6 genes.

reaction | equation | compartment | EC | gene rule | PMID
ACACT2r: acetyl-CoA C-acyltransferase (butanoyl-CoA) (r) | Acetyl-CoA + Butanoyl-CoA ⇌ 3-Oxohexanoyl-CoA + CoA | cytosol | 2.3.1.16 | g.31863.CDS.2075 | -
ACACT3r: acetyl-CoA C-acyltransferase (hexanoyl-CoA) (r) | Acetyl-CoA + Hexanoyl-CoA (n-C6:0CoA) ⇌ 3-Oxooctanoyl-CoA + CoA | cytosol | 2.3.1.16 | g.31863.CDS.2075 | -
ACACT4r: acetyl-CoA C-acyltransferase (octanoyl-CoA) (r) | Acetyl-CoA + Octanoyl-CoA (n-C8:0CoA) ⇌ 3-Oxodecanoyl-CoA + CoA | cytosol | 2.3.1.16 | g.31863.CDS.2075 | -
ACACT5r: acetyl-CoA C-acyltransferase (decanoyl-CoA) (r) | Acetyl-CoA + Decanoyl-CoA (n-C10:0CoA) ⇌ 3-Oxododecanoyl-CoA + CoA | cytosol | 2.3.1.16 | g.31863.CDS.2075 | -
ACACT6r: acetyl-CoA C-acyltransferase (dodecanoyl-CoA) (r) | Acetyl-CoA + Dodecanoyl-CoA (n-C12:0CoA) ⇌ 3-Oxotetradecanoyl-CoA + CoA | cytosol | 2.3.1.16 | g.31863.CDS.2075 | -
ACACT7r: acetyl-CoA C-acyltransferase (tetradecanoyl-CoA) (r) | Acetyl-CoA + Tetradecanoyl-CoA (n-C14:0CoA) ⇌ 3-oxopalmitoyl-CoA(4-) + CoA | cytosol | 2.3.1.16 | g.31863.CDS.2075 | -
ACOATA: Acetyl Coenzyme A Acp Transacylase | acyl carrier protein + Acetyl-CoA ⇌ Acetyl-ACP + CoA | cytosol | 2.3.1.38 | (g.31863.CDS.2162 or g.31863.CDS.2894) and (g.31863.CDS.884 or g.31863.CDS.2057) | -
MCOATA: Malonyl Coenzyme A-Acp Transacylase | acyl carrier protein + Malonyl-CoA ⇌ CoA + Malonyl-[acyl-carrier protein] | cytosol | 2.3.1.85 | g.31863.CDS.2393 | -